Metabolic pathways - Enterobacter quasiroggenkampii (part 2 of 10)
KEGG pathway equ01100
Organism: Enterobacter quasiroggenkampii (Prokaryotes > Bacteria > Enterobacteria > Enterobacter)
Derived from the reference map by orthology, which does not show that the pathway is active here.

De novo purine biosynthesis, PRPP + glutamine => IMP (module M00048, complete in this genome)
9. 1-(5'-Phosphoribosyl)-5-amino-4-(N-succinocarboxamide)-imidazole <=> 1-(5'-Phosphoribosyl)-5-amino-4-imidazolecarboxamide. 1-(5'-Phosphoribosyl)-5-amino-4-(N-succinocarboxamide)-imidazole <=> Fumarate + 1-(5'-Phosphoribosyl)-5-amino-4-imidazolecarboxamide (R04559, EC 4.3.2.2). Catalysed by adenylosuccinate lyase: purB (OM418_08450).
10. 1-(5'-Phosphoribosyl)-5-amino-4-imidazolecarboxamide <=> 1-(5'-Phosphoribosyl)-5-formamido-4-imidazolecarboxamide. 10-Formyltetrahydrofolate + 1-(5'-Phosphoribosyl)-5-amino-4-imidazolecarboxamide <=> Tetrahydrofolate + 1-(5'-Phosphoribosyl)-5-formamido-4-imidazolecarboxamide (R04560, EC 2.1.2.3). Catalysed by phosphoribosylaminoimidazolecarboxamide formyltransferase / IMP cyclohydrolase: purH (OM418_01115).
11. 1-(5'-Phosphoribosyl)-5-formamido-4-imidazolecarboxamide <=> IMP. IMP + H2O <=> 1-(5'-Phosphoribosyl)-5-formamido-4-imidazolecarboxamide (R01127, EC 3.5.4.10). Catalysed by phosphoribosylaminoimidazolecarboxamide formyltransferase / IMP cyclohydrolase: purH.

Pentose phosphate pathway (Pentose phosphate cycle) (module M00004, complete in this genome)
1. beta-D-Glucose 6-phosphate <=> D-Glucono-1,5-lactone 6-phosphate. beta-D-Glucose 6-phosphate + NADP+ <=> D-Glucono-1,5-lactone 6-phosphate + NADPH + H+ (R02736, EC 1.1.1.363, 1.1.1.49). Catalysed by glucose-6-phosphate 1-dehydrogenase: zwf (OM418_13340). Alternatively: beta-D-Glucose 6-phosphate + NAD+ <=> D-Glucono-1,5-lactone 6-phosphate + NADH + H+ (R10907, EC 1.1.1.363). Catalysed by glucose-6-phosphate 1-dehydrogenase: zwf.
2. D-Glucono-1,5-lactone 6-phosphate <=> 6-Phospho-D-gluconate. D-Glucono-1,5-lactone 6-phosphate + H2O <=> 6-Phospho-D-gluconate (R02035, EC 3.1.1.31). Catalysed by 6-phosphogluconolactonase: OM418_02395, pgl (OM418_06360).
3. 6-Phospho-D-gluconate <=> D-Ribulose 5-phosphate. 6-Phospho-D-gluconate + NADP+ <=> D-Ribulose 5-phosphate + CO2 + NADPH + H+ (R01528, EC 1.1.1.44). Catalysed by 6-phosphogluconate dehydrogenase: gndA (OM418_14235). Alternatively: 6-Phospho-D-gluconate + NAD+ <=> D-Ribulose 5-phosphate + CO2 + NADH + H+ (R10221, EC 1.1.1.343). Catalysed by 6-phosphogluconate dehydrogenase: gndA.
4. D-Ribulose 5-phosphate <=> D-Xylulose 5-phosphate (R01529, EC 5.1.3.1). Catalysed by ribulose-phosphate 3-epimerase: rpe (OM418_20620).
5. From the product of step 3: D-Ribulose 5-phosphate <=> D-Ribose 5-phosphate. D-Ribose 5-phosphate <=> D-Ribulose 5-phosphate (R01056, EC 5.3.1.6). Catalysed by ribose 5-phosphate isomerase A: rpiA (OM418_18280).
6. D-Ribose 5-phosphate + D-Xylulose 5-phosphate <=> Sedoheptulose 7-phosphate + D-Glyceraldehyde 3-phosphate. Sedoheptulose 7-phosphate + D-Glyceraldehyde 3-phosphate <=> D-Ribose 5-phosphate + D-Xylulose 5-phosphate (R01641, EC 2.2.1.1). Catalysed by transketolase: OM418_15385, OM418_15390, tkt (OM418_16025), tkt (OM418_18320).
7. Sedoheptulose 7-phosphate + D-Glyceraldehyde 3-phosphate <=> D-Erythrose 4-phosphate + D-Fructose 6-phosphate (R08575, EC 2.2.1.2). Catalysed by transaldolase: tal (OM418_03270), tal (OM418_16020).
8. D-Erythrose 4-phosphate + D-Xylulose 5-phosphate <=> D-Fructose 6-phosphate + D-Glyceraldehyde 3-phosphate. D-Fructose 6-phosphate + D-Glyceraldehyde 3-phosphate <=> D-Erythrose 4-phosphate + D-Xylulose 5-phosphate (R01067, EC 2.2.1.1). Catalysed by transketolase: OM418_15385, OM418_15390, tkt.
9. D-Fructose 6-phosphate <=> alpha-D-Glucose 6-phosphate. alpha-D-Glucose 6-phosphate <=> D-Fructose 6-phosphate (R13199, EC 5.3.1.9). Catalysed by glucose-6-phosphate isomerase: pgi (OM418_01220).
10. alpha-D-Glucose 6-phosphate <=> beta-D-Glucose 6-phosphate (R02739, EC 5.1.3.15, 5.3.1.9). Catalysed by glucose-6-phosphate 1-epimerase: OM418_08585; glucose-6-phosphate isomerase: pgi.

Valine/isoleucine biosynthesis, pyruvate => valine / 2-oxobutanoate => isoleucine (module M00019, complete in this genome)
1. Pyruvate <=> (S)-2-Acetolactate. (S)-2-Acetolactate + CO2 <=> 2 Pyruvate (R00226, EC 2.2.1.6). Catalysed by acetolactate synthase I/II/III large subunit: ilvB (OM418_00155), ilvI (OM418_03520), alsS (OM418_05460), ilvG (OM418_21535); acetolactate synthase I/III small subunit: ilvN (OM418_00160), ilvN (OM418_03525); acetolactate synthase II small subunit: ilvM (OM418_21530).
2. (S)-2-Acetolactate <=> 3-Hydroxy-3-methyl-2-oxobutanoic acid (R05071, EC 1.1.1.86). Catalysed by ketol-acid reductoisomerase: ilvC (OM418_21505).
3. 3-Hydroxy-3-methyl-2-oxobutanoic acid => (R)-2,3-Dihydroxy-3-methylbutanoate. (R)-2,3-Dihydroxy-3-methylbutanoate + NADP+ <=> 3-Hydroxy-3-methyl-2-oxobutanoic acid + NADPH + H+ (R04440, EC 1.1.1.86). Catalysed by ketol-acid reductoisomerase: ilvC.
- Alternative to steps 2-3: (S)-2-Acetolactate => (R)-2,3-Dihydroxy-3-methylbutanoate. (R)-2,3-Dihydroxy-3-methylbutanoate + NADP+ <=> (S)-2-Acetolactate + NADPH + H+ (R04439, EC 1.1.1.86). Catalysed by ketol-acid reductoisomerase: ilvC.
4. (R)-2,3-Dihydroxy-3-methylbutanoate <=> 3-Methyl-2-oxobutanoic acid. (R)-2,3-Dihydroxy-3-methylbutanoate <=> 3-Methyl-2-oxobutanoic acid + H2O (R04441, EC 4.2.1.9). Catalysed by dihydroxy-acid dehydratase: ilvD (OM418_21520).
5. 3-Methyl-2-oxobutanoic acid <=> L-Valine. L-Valine + 2-Oxoglutarate <=> 3-Methyl-2-oxobutanoic acid + L-Glutamate (R01214, EC 2.6.1.42). Catalysed by branched-chain amino acid aminotransferase: ilvE (OM418_21525).
6. New starting compound: 2-Oxobutanoate <=> (S)-2-Aceto-2-hydroxybutanoate. Pyruvate + 2-Oxobutanoate <=> (S)-2-Aceto-2-hydroxybutanoate + CO2 (R08648, EC 2.2.1.6). Catalysed by acetolactate synthase I/II/III large subunit: ilvB, ilvI, alsS, ilvG; acetolactate synthase I/III small subunit: ilvN; acetolactate synthase II small subunit: ilvM.
7. (S)-2-Aceto-2-hydroxybutanoate <=> (R)-3-Hydroxy-3-methyl-2-oxopentanoate (R05069, EC 1.1.1.86). Catalysed by ketol-acid reductoisomerase: ilvC.
8. (R)-3-Hydroxy-3-methyl-2-oxopentanoate => (R)-2,3-Dihydroxy-3-methylpentanoate. (R)-2,3-Dihydroxy-3-methylpentanoate + NADP+ <=> (R)-3-Hydroxy-3-methyl-2-oxopentanoate + NADPH + H+ (R05068, EC 1.1.1.86). Catalysed by ketol-acid reductoisomerase: ilvC.
9. (R)-2,3-Dihydroxy-3-methylpentanoate <=> (S)-3-Methyl-2-oxopentanoic acid. (R)-2,3-Dihydroxy-3-methylpentanoate <=> (S)-3-Methyl-2-oxopentanoic acid + H2O (R05070, EC 4.2.1.9). Catalysed by dihydroxy-acid dehydratase: ilvD.
10. (S)-3-Methyl-2-oxopentanoic acid <=> L-Isoleucine. L-Isoleucine + 2-Oxoglutarate <=> (S)-3-Methyl-2-oxopentanoic acid + L-Glutamate (R02199, EC 2.6.1.42). Catalysed by branched-chain amino acid aminotransferase: ilvE.

Methionine salvage pathway (module M00034, complete in this genome)
1. L-Methionine <=> S-Adenosyl-L-methionine. Orthophosphate + Diphosphate + S-Adenosyl-L-methionine <=> ATP + L-Methionine + H2O (R00177, EC 2.5.1.6). Catalysed by S-adenosylmethionine synthetase: metK (OM418_18385).
2. S-Adenosyl-L-methionine <=> S-Adenosylmethioninamine. S-Adenosyl-L-methionine + H+ <=> S-Adenosylmethioninamine + CO2 (R00178, EC 4.1.1.50). Catalysed by S-adenosylmethionine decarboxylase: speD (OM418_03750).
3. S-Adenosylmethioninamine <=> 5'-Methylthioadenosine. S-Adenosylmethioninamine + Putrescine <=> 5'-Methylthioadenosine + Spermidine (R01920, EC 2.5.1.16). Catalysed by spermidine synthase: speE (OM418_03755).
4. 5'-Methylthioadenosine <=> 5-Methylthio-D-ribose. 5'-Methylthioadenosine + H2O <=> Adenine + 5-Methylthio-D-ribose (R01401, EC 3.2.2.9). Catalysed by adenosylhomocysteine nucleosidase: mtnN (OM418_03905).
5. 5-Methylthio-D-ribose <=> S-Methyl-5-thio-D-ribose 1-phosphate. ATP + 5-Methylthio-D-ribose <=> ADP + S-Methyl-5-thio-D-ribose 1-phosphate (R04143, EC 2.7.1.100). Catalysed by 5-methylthioribose kinase: mtnK (OM418_05700).
- Alternative to steps 4-5: 5'-Methylthioadenosine <=> S-Methyl-5-thio-D-ribose 1-phosphate. 5'-Methylthioadenosine + Orthophosphate <=> Adenine + S-Methyl-5-thio-D-ribose 1-phosphate (R01402, EC 2.4.2.28). Catalysed by purine-nucleoside/S-methyl-5'-thioadenosine phosphorylase / adenosine deaminase: yfiH (OM418_16715).
6. S-Methyl-5-thio-D-ribose 1-phosphate <=> S-Methyl-5-thio-D-ribulose 1-phosphate (R04420, EC 5.3.1.23). Catalysed by methylthioribose-1-phosphate isomerase: mtnA (OM418_05705).
7. S-Methyl-5-thio-D-ribulose 1-phosphate <=> 2,3-Diketo-5-methylthiopentyl-1-phosphate. S-Methyl-5-thio-D-ribulose 1-phosphate <=> 2,3-Diketo-5-methylthiopentyl-1-phosphate + H2O (R07392, EC 4.2.1.109). Catalysed by methylthioribulose-1-phosphate dehydratase: OM418_05725.
8. 2,3-Diketo-5-methylthiopentyl-1-phosphate <=> 2-Hydroxy-3-keto-5-methylthiopentenyl-1-phosphate. Reaction R07393. No gene is listed for this step.
9. 2-Hydroxy-3-keto-5-methylthiopentenyl-1-phosphate <=> 1,2-Dihydroxy-5-(methylthio)pent-1-en-3-one. Reaction R07394. No gene is listed for this step.
- Alternative to steps 8-9: 2,3-Diketo-5-methylthiopentyl-1-phosphate <=> 1,2-Dihydroxy-5-(methylthio)pent-1-en-3-one. 2,3-Diketo-5-methylthiopentyl-1-phosphate + H2O <=> 1,2-Dihydroxy-5-(methylthio)pent-1-en-3-one + Orthophosphate (R07395, EC 3.1.3.77). Catalysed by enolase-phosphatase E1: mtnC (OM418_05720).
10. 1,2-Dihydroxy-5-(methylthio)pent-1-en-3-one <=> 4-Methylthio-2-oxobutanoic acid. 1,2-Dihydroxy-5-(methylthio)pent-1-en-3-one + Oxygen <=> 4-Methylthio-2-oxobutanoic acid + Formate (R07364, EC 1.13.11.54). Catalysed by 1,2-dihydroxy-3-keto-5-methylthiopentene dioxygenase: OM418_05715.
11. 4-Methylthio-2-oxobutanoic acid <=> L-Methionine. 4-Methylthio-2-oxobutanoic acid + L-Glutamate <=> L-Methionine + 2-Oxoglutarate (R07396, EC 2.6.1.57). Catalysed by aromatic-amino-acid transaminase: tyrB (OM418_01520).

Heme biosynthesis, plants and bacteria, glutamate => heme (module M00121, complete in this genome)
1. L-Glutamate <=> L-Glutamyl-tRNA(Glu). tRNA(Glu) + L-Glutamate + ATP <=> L-Glutamyl-tRNA(Glu) + Diphosphate + AMP (R05578, EC 6.1.1.17). Catalysed by glutamyl-tRNA synthetase: gltX (OM418_15855).
2. L-Glutamyl-tRNA(Glu) <=> (S)-4-Amino-5-oxopentanoate. L-Glutamyl-tRNA(Glu) + NADPH + H+ <=> (S)-4-Amino-5-oxopentanoate + tRNA(Glu) + NADP+ (R04109, EC 1.2.1.70). Catalysed by glutamyl-tRNA reductase: hemA (OM418_12715).
3. (S)-4-Amino-5-oxopentanoate <=> 5-Aminolevulinate. 5-Aminolevulinate <=> (S)-4-Amino-5-oxopentanoate (R02272, EC 5.4.3.8). Catalysed by glutamate-1-semialdehyde 2,1-aminomutase: hemL (OM418_03880).
4. 5-Aminolevulinate <=> Porphobilinogen. 2 5-Aminolevulinate <=> Porphobilinogen + 2 H2O (R00036, EC 4.2.1.24). Catalysed by porphobilinogen synthase: hemB (OM418_04455).
5. Porphobilinogen <=> Hydroxymethylbilane. 4 Porphobilinogen + H2O <=> Hydroxymethylbilane + 4 Ammonia (R00084, EC 2.5.1.61). Catalysed by hydroxymethylbilane synthase: hemC (OM418_21375).
6. Hydroxymethylbilane <=> Uroporphyrinogen III. Hydroxymethylbilane <=> Uroporphyrinogen III + H2O (R03165, EC 4.2.1.75). Catalysed by uroporphyrinogen-III synthase: hemD (OM418_21380).
7. Uroporphyrinogen III <=> Coproporphyrinogen III. Uroporphyrinogen III <=> Coproporphyrinogen III + 4 CO2 (R03197, EC 4.1.1.37). Catalysed by uroporphyrinogen decarboxylase: hemE (OM418_01085).
8. Coproporphyrinogen III <=> Protoporphyrinogen IX. Coproporphyrinogen III + Oxygen <=> Protoporphyrinogen IX + 2 CO2 + 2 H2O (R03220, EC 1.3.3.3). Catalysed by coproporphyrinogen III oxidase: hemF (OM418_16010). Alternatively: Coproporphyrinogen III + 2 S-Adenosyl-L-methionine <=> Protoporphyrinogen IX + 2 CO2 + 2 L-Methionine + 2 5'-Deoxyadenosine (R06895, EC 1.3.98.3). Catalysed by oxygen-independent coproporphyrinogen III oxidase: hemN (OM418_22000).
9. Protoporphyrinogen IX <=> Protoporphyrin. Protoporphyrinogen IX + 3 Quinone <=> Protoporphyrin + 3 Hydroquinone (R09489, EC 1.3.5.3). Catalysed by menaquinone-dependent protoporphyrinogen oxidase: hemG (OM418_21170).
10. Protoporphyrin <=> Heme. Protoporphyrin + Fe2+ <=> Heme + 2 H+ (R00310, EC 4.98.1.1). Catalysed by protoporphyrin/coproporphyrin ferrochelatase: hemH (OM418_05055).

Histidine biosynthesis, PRPP => histidine (module M00026, complete in this genome)
1. 5-Phospho-alpha-D-ribose 1-diphosphate <=> 1-(5-Phospho-D-ribosyl)-ATP. 1-(5-Phospho-D-ribosyl)-ATP + Diphosphate <=> ATP + 5-Phospho-alpha-D-ribose 1-diphosphate (R01071, EC 2.4.2.17). Catalysed by ATP phosphoribosyltransferase: hisG (OM418_14185).
2. 1-(5-Phospho-D-ribosyl)-ATP <=> Phosphoribosyl-AMP. 1-(5-Phospho-D-ribosyl)-ATP + H2O <=> Phosphoribosyl-AMP + Diphosphate (R04035, EC 3.6.1.31). Catalysed by phosphoribosyl-AMP cyclohydrolase / phosphoribosyl-ATP pyrophosphohydrolase: hisIE (OM418_14220).
3. Phosphoribosyl-AMP <=> 5-(5-Phospho-D-ribosylaminoformimino)-1-(5-phosphoribosyl)-imidazole-4-carboxamide. Phosphoribosyl-AMP + H2O <=> 5-(5-Phospho-D-ribosylaminoformimino)-1-(5-phosphoribosyl)-imidazole-4-carboxamide (R04037, EC 3.5.4.19). Catalysed by phosphoribosyl-AMP cyclohydrolase / phosphoribosyl-ATP pyrophosphohydrolase: hisIE.
4. 5-(5-Phospho-D-ribosylaminoformimino)-1-(5-phosphoribosyl)-imidazole-4-carboxamide <=> N-(5'-Phospho-D-1'-ribulosylformimino)-5-amino-1-(5''-phospho-D-ribosyl)-4-imidazolecarboxamide (R04640, EC 5.3.1.16). Catalysed by phosphoribosylformimino-5-aminoimidazole carboxamide ribotide isomerase: hisA (OM418_14210).
5. N-(5'-Phospho-D-1'-ribulosylformimino)-5-amino-1-(5''-phospho-D-ribosyl)-4-imidazolecarboxamide <=> D-erythro-1-(Imidazol-4-yl)glycerol 3-phosphate. N-(5'-Phospho-D-1'-ribulosylformimino)-5-amino-1-(5''-phospho-D-ribosyl)-4-imidazolecarboxamide + L-Glutamine <=> D-erythro-1-(Imidazol-4-yl)glycerol 3-phosphate + 1-(5'-Phosphoribosyl)-5-amino-4-imidazolecarboxamide + L-Glutamate (R04558, EC 4.3.2.10). Catalysed by imidazole glycerol-phosphate synthase subunit HisF: hisF (OM418_14215); imidazole glycerol-phosphate synthase subunit HisH: hisH (OM418_14205).
6. D-erythro-1-(Imidazol-4-yl)glycerol 3-phosphate <=> 3-(Imidazol-4-yl)-2-oxopropyl phosphate. D-erythro-1-(Imidazol-4-yl)glycerol 3-phosphate <=> 3-(Imidazol-4-yl)-2-oxopropyl phosphate + H2O (R03457, EC 4.2.1.19). Catalysed by imidazoleglycerol-phosphate dehydratase / histidinol-phosphatase: hisB (OM418_14200).
7. 3-(Imidazol-4-yl)-2-oxopropyl phosphate <=> L-Histidinol phosphate. L-Histidinol phosphate + 2-Oxoglutarate <=> 3-(Imidazol-4-yl)-2-oxopropyl phosphate + L-Glutamate (R03243, EC 2.6.1.9). Catalysed by histidinol-phosphate aminotransferase: hisC (OM418_14195).
8. L-Histidinol phosphate <=> L-Histidinol. L-Histidinol phosphate + H2O <=> L-Histidinol + Orthophosphate (R03013, EC 3.1.3.15). Catalysed by imidazoleglycerol-phosphate dehydratase / histidinol-phosphatase: hisB.
9. L-Histidinol <=> L-Histidinal. L-Histidinol + NAD+ <=> L-Histidinal + NADH + H+ (R03012, EC 1.1.1.23). Catalysed by histidinol dehydrogenase: hisD (OM418_14190).
10. L-Histidinal <=> L-Histidine. L-Histidinal + H2O + NAD+ <=> L-Histidine + NADH + H+ (R01163, EC 1.1.1.23). Catalysed by histidinol dehydrogenase: hisD.

KDO2-lipid A biosynthesis, Raetz pathway, LpxL-LpxM type (module M00060, complete in this genome)
1. UDP-N-acetyl-alpha-D-glucosamine <=> UDP-3-O-(3-hydroxytetradecanoyl)-N-acetylglucosamine. (3R)-3-Hydroxytetradecanoyl-[acyl-carrier protein] + UDP-N-acetyl-alpha-D-glucosamine <=> Acyl-carrier protein + UDP-3-O-(3-hydroxytetradecanoyl)-N-acetylglucosamine (R04567, EC 2.3.1.129). Catalysed by UDP-N-acetylglucosamine acyltransferase: lpxA (OM418_04005).
2. UDP-3-O-(3-hydroxytetradecanoyl)-N-acetylglucosamine <=> UDP-3-O-(3-hydroxytetradecanoyl)-D-glucosamine. UDP-3-O-(3-hydroxytetradecanoyl)-N-acetylglucosamine + H2O <=> UDP-3-O-(3-hydroxytetradecanoyl)-D-glucosamine + Acetate (R04587, EC 3.5.1.108). Catalysed by UDP-3-O-[3-hydroxymyristoyl] N-acetylglucosamine deacetylase: lpxC (OM418_03610).
3. UDP-3-O-(3-hydroxytetradecanoyl)-D-glucosamine <=> UDP-2,3-bis(3-hydroxytetradecanoyl)glucosamine. UDP-3-O-(3-hydroxytetradecanoyl)-D-glucosamine + (3R)-3-Hydroxytetradecanoyl-[acyl-carrier protein] <=> UDP-2,3-bis(3-hydroxytetradecanoyl)glucosamine + Acyl-carrier protein (R04550, EC 2.3.1.191). Catalysed by UDP-3-O-[3-hydroxymyristoyl] glucosamine N-acyltransferase: lpxD (OM418_03995).
4. UDP-2,3-bis(3-hydroxytetradecanoyl)glucosamine <=> Lipid X. UDP-2,3-bis(3-hydroxytetradecanoyl)glucosamine + H2O <=> UMP + Lipid X (R04549, EC 3.6.1.54). Catalysed by UDP-2,3-diacylglucosamine hydrolase: lpxH (OM418_05175).
5. UDP-2,3-bis(3-hydroxytetradecanoyl)glucosamine + Lipid X <=> Lipid A disaccharide. UDP-2,3-bis(3-hydroxytetradecanoyl)glucosamine + Lipid X <=> UDP + Lipid A disaccharide (R04606, EC 2.4.1.182). Catalysed by lipid-A-disaccharide synthase: lpxB (OM418_04010).
6. Lipid A disaccharide <=> 2,3,2'3'-Tetrakis(3-hydroxytetradecanoyl)-D-glucosaminyl-1,6-beta-D-glucosamine 1,4'-bisphosphate. ATP + Lipid A disaccharide <=> ADP + 2,3,2'3'-Tetrakis(3-hydroxytetradecanoyl)-D-glucosaminyl-1,6-beta-D-glucosamine 1,4'-bisphosphate (R04657, EC 2.7.1.130). Catalysed by tetraacyldisaccharide 4'-kinase: lpxK (OM418_07290).
7. 2,3,2'3'-Tetrakis(3-hydroxytetradecanoyl)-D-glucosaminyl-1,6-beta-D-glucosamine 1,4'-bisphosphate <=> 3-Deoxy-D-manno-octulosonyl-lipid IV(A). 2,3,2'3'-Tetrakis(3-hydroxytetradecanoyl)-D-glucosaminyl-1,6-beta-D-glucosamine 1,4'-bisphosphate + CMP-3-deoxy-D-manno-octulosonate <=> 3-Deoxy-D-manno-octulosonyl-lipid IV(A) + CMP (R04658, EC 2.4.99.12). Catalysed by 3-deoxy-D-manno-octulosonic-acid transferase: waaA (OM418_00500).
8. 3-Deoxy-D-manno-octulosonyl-lipid IV(A) <=> KDO2-lipid IVA. 3-Deoxy-D-manno-octulosonyl-lipid IV(A) + CMP-3-deoxy-D-manno-octulosonate <=> KDO2-lipid IVA + CMP (R05074, EC 2.4.99.13). Catalysed by 3-deoxy-D-manno-octulosonic-acid transferase: waaA.
9. KDO2-lipid IVA <=> Lauroyl-KDO2-lipid IV(A). Dodecanoyl-[acyl-carrier protein] + KDO2-lipid IVA <=> Lauroyl-KDO2-lipid IV(A) + Acyl-carrier protein (R05146, EC 2.3.1.241). Catalysed by Kdo2-lipid IVA lauroyltransferase/acyltransferase: OM418_08060, OM418_11680.
10. Lauroyl-KDO2-lipid IV(A) <=> KDO2-lipid A. Tetradecanoyl-[acp] + Lauroyl-KDO2-lipid IV(A) <=> KDO2-lipid A + Acyl-carrier protein (R05075, EC 2.3.1.243). Catalysed by lauroyl-Kdo2-lipid IVA myristoyltransferase: lpxM (OM418_13355).

Glycolysis (Embden-Meyerhof pathway), glucose => pyruvate (module M00001, complete in this genome)
1. alpha-D-Glucose <=> alpha-D-Glucose 6-phosphate. ATP + alpha-D-Glucose <=> ADP + alpha-D-Glucose 6-phosphate (R01786, EC 2.7.1.2). Catalysed by glucokinase: glk (OM418_15795).
2. alpha-D-Glucose 6-phosphate <=> D-Fructose 6-phosphate. Reaction R13199 (pgi), as in step 9 of module M00004.
3. D-Fructose 6-phosphate <=> D-Fructose 1,6-bisphosphate. ATP + D-Fructose 6-phosphate <=> ADP + D-Fructose 1,6-bisphosphate (R00756, EC 2.7.1.11). Catalysed by 6-phosphofructokinase 1: pfkA (OM418_21800); 6-phosphofructokinase 2: pfkB (OM418_08815).
4. D-Fructose 1,6-bisphosphate <=> Glycerone phosphate + D-Glyceraldehyde 3-phosphate (R01068, EC 4.1.2.13). Catalysed by fructose-bisphosphate aldolase, class II: OM418_01655, fbaA (OM418_18305); fructose-bisphosphate aldolase, class I: fbaB (OM418_14490).
5. Glycerone phosphate <=> D-Glyceraldehyde 3-phosphate. D-Glyceraldehyde 3-phosphate <=> Glycerone phosphate (R01015, EC 5.3.1.1). Catalysed by triosephosphate isomerase (TIM): tpiA (OM418_21780).
6. D-Glyceraldehyde 3-phosphate <=> 3-Phospho-D-glyceroyl phosphate. D-Glyceraldehyde 3-phosphate + Orthophosphate + NAD+ <=> 3-Phospho-D-glyceroyl phosphate + NADH + H+ (R01061, EC 1.2.1.12). Catalysed by glyceraldehyde 3-phosphate dehydrogenase (phosphorylating): gapA (OM418_08590), gap (OM418_10545), gap (OM418_12985).
7. 3-Phospho-D-glyceroyl phosphate <=> 3-Phospho-D-glycerate. ATP + 3-Phospho-D-glycerate <=> ADP + 3-Phospho-D-glyceroyl phosphate (R01512, EC 2.7.2.3). Catalysed by phosphoglycerate kinase: pgk (OM418_18310).
8. 3-Phospho-D-glycerate <=> 2-Phospho-D-glycerate. 2-Phospho-D-glycerate <=> 3-Phospho-D-glycerate (R01518, EC 5.4.2.11, 5.4.2.12). Catalysed by 2,3-bisphosphoglycerate-dependent phosphoglycerate mutase: gpmA (OM418_06300); 2,3-bisphosphoglycerate-independent phosphoglycerate mutase: gpmM (OM418_00580); 2,3-bisphosphoglycerate-dependent phosphoglycerate mutase: gpmB (OM418_03190).
9. 2-Phospho-D-glycerate <=> Phosphoenolpyruvate. 2-Phospho-D-glycerate <=> Phosphoenolpyruvate + H2O (R00658, EC 4.2.1.11). Catalysed by enolase 1/2/3: eno (OM418_17565).
10. Phosphoenolpyruvate <=> Pyruvate. ATP + Pyruvate <=> ADP + Phosphoenolpyruvate (R00200, EC 2.7.1.40). Catalysed by pyruvate kinase: pykF (OM418_09175), pyk (OM418_13350).

Lysine biosynthesis, succinyl-DAP pathway, aspartate => lysine (module M00016, complete in this genome)
1. L-Aspartate <=> 4-Phospho-L-aspartate. ATP + L-Aspartate <=> ADP + 4-Phospho-L-aspartate (R00480, EC 2.7.2.4). Catalysed by aspartate kinase: lysC (OM418_01215); bifunctional aspartokinase / homoserine dehydrogenase 1: thrA (OM418_03240); bifunctional aspartokinase / homoserine dehydrogenase 2: OM418_21685.
2. 4-Phospho-L-aspartate <=> L-Aspartate 4-semialdehyde. L-Aspartate 4-semialdehyde + Orthophosphate + NADP+ <=> 4-Phospho-L-aspartate + NADPH + H+ (R02291, EC 1.2.1.11). Catalysed by aspartate-semialdehyde dehydrogenase: asd (OM418_20820).
3. L-Aspartate 4-semialdehyde <=> (2S,4S)-4-Hydroxy-2,3,4,5-tetrahydrodipicolinate. L-Aspartate 4-semialdehyde + Pyruvate <=> (2S,4S)-4-Hydroxy-2,3,4,5-tetrahydrodipicolinate + H2O (R10147, EC 4.3.3.7). Catalysed by 4-hydroxy-tetrahydrodipicolinate synthase: OM418_10275, OM418_10925, dapA (OM418_16100).
4. (2S,4S)-4-Hydroxy-2,3,4,5-tetrahydrodipicolinate <=> 2,3,4,5-Tetrahydrodipicolinate. 2,3,4,5-Tetrahydrodipicolinate + NAD+ + H2O <=> (2S,4S)-4-Hydroxy-2,3,4,5-tetrahydrodipicolinate + NADH + H+ (R04198, EC 1.17.1.8). Catalysed by 4-hydroxy-tetrahydrodipicolinate reductase: dapB (OM418_03345). Alternatively: 2,3,4,5-Tetrahydrodipicolinate + NADP+ + H2O <=> (2S,4S)-4-Hydroxy-2,3,4,5-tetrahydrodipicolinate + NADPH + H+ (R04199, EC 1.17.1.8). Catalysed by 4-hydroxy-tetrahydrodipicolinate reductase: dapB.
5. 2,3,4,5-Tetrahydrodipicolinate <=> N-Succinyl-2-L-amino-6-oxoheptanedioate. Succinyl-CoA + 2,3,4,5-Tetrahydrodipicolinate + H2O <=> CoA + N-Succinyl-2-L-amino-6-oxoheptanedioate (R04365, EC 2.3.1.117). Catalysed by 2,3,4,5-tetrahydropyridine-2,6-dicarboxylate N-succinyltransferase: dapD (OM418_03930).
6. N-Succinyl-2-L-amino-6-oxoheptanedioate <=> N-Succinyl-LL-2,6-diaminoheptanedioate. N-Succinyl-LL-2,6-diaminoheptanedioate + 2-Oxoglutarate <=> N-Succinyl-2-L-amino-6-oxoheptanedioate + L-Glutamate (R04475, EC 2.6.1.17). Catalysed by acetylornithine/N-succinyldiaminopimelate aminotransferase: OM418_20560.
7. N-Succinyl-LL-2,6-diaminoheptanedioate <=> LL-2,6-Diaminoheptanedioate. N-Succinyl-LL-2,6-diaminoheptanedioate + H2O <=> Succinate + LL-2,6-Diaminoheptanedioate (R02734, EC 3.5.1.18). Catalysed by succinyl-diaminopimelate desuccinylase: dapE (OM418_16065).
8. LL-2,6-Diaminoheptanedioate <=> meso-2,6-Diaminoheptanedioate (R02735, EC 5.1.1.7). Catalysed by diaminopimelate epimerase: dapF (OM418_21355).
9. meso-2,6-Diaminoheptanedioate <=> L-Lysine. meso-2,6-Diaminoheptanedioate <=> L-Lysine + CO2 (R00451, EC 4.1.1.20). Catalysed by diaminopimelate decarboxylase: lysA (OM418_17825).

Methionine biosynthesis, aspartate => homoserine => methionine (module M00017, complete in this genome)
1. L-Aspartate <=> 4-Phospho-L-aspartate. Reaction R00480 (lysC, thrA, OM418_21685), as in step 1 of module M00016.
2. 4-Phospho-L-aspartate <=> L-Aspartate 4-semialdehyde. Reaction R02291 (asd), as in step 2 of module M00016.
3. L-Aspartate 4-semialdehyde <=> L-Homoserine. L-Homoserine + NAD+ <=> L-Aspartate 4-semialdehyde + NADH + H+ (R01773, EC 1.1.1.3). Catalysed by bifunctional aspartokinase / homoserine dehydrogenase 1: thrA; bifunctional aspartokinase / homoserine dehydrogenase 2: OM418_21685. Alternatively: L-Homoserine + NADP+ <=> L-Aspartate 4-semialdehyde + NADPH + H+ (R01775, EC 1.1.1.3). Catalysed by bifunctional aspartokinase / homoserine dehydrogenase 1: thrA; bifunctional aspartokinase / homoserine dehydrogenase 2: OM418_21685.
4. L-Homoserine <=> O-Succinyl-L-homoserine. Succinyl-CoA + L-Homoserine <=> CoA + O-Succinyl-L-homoserine (R01777, EC 2.3.1.46). Catalysed by homoserine O-succinyltransferase/O-acetyltransferase: metA (OM418_01135).
5. O-Succinyl-L-homoserine <=> L-Cystathionine. O-Succinyl-L-homoserine + L-Cysteine <=> L-Cystathionine + Succinate (R03260, EC 2.5.1.48). Catalysed by cystathionine gamma-synthase: metB (OM418_21690).
6. From the product of step 3: L-Homoserine <=> O-Phospho-L-homoserine. ATP + L-Homoserine <=> ADP + O-Phospho-L-homoserine (R01771, EC 2.7.1.39). Catalysed by homoserine kinase: thrB (OM418_03245).
7. O-Phospho-L-homoserine <=> L-Cystathionine. Reaction R13363. No gene is listed for this step.
8. L-Cystathionine <=> L-Homocysteine. L-Cystathionine + H2O <=> L-Homocysteine + Ammonia + Pyruvate (R01286, EC 4.4.1.13). Catalysed by cysteine-S-conjugate beta-lyase: metC (OM418_18695); cysteine-S-conjugate beta-lyase: OM418_09485, OM418_19480.
9. L-Homocysteine <=> L-Methionine. 5-Methyltetrahydrofolate + L-Homocysteine <=> Tetrahydrofolate + L-Methionine (R00946, EC 2.1.1.13). Catalysed by 5-methyltetrahydrofolate--homocysteine methyltransferase: metH (OM418_01160). Alternatively: 5-Methyltetrahydropteroyltri-L-glutamate + L-Homocysteine <=> Tetrahydropteroyltri-L-glutamate + L-Methionine (R04405, EC 2.1.1.14). Catalysed by 5-methyltetrahydropteroyltriglutamate--homocysteine methyltransferase: OM418_10480, metE (OM418_21270).

Pimeloyl-ACP biosynthesis, BioC-BioH pathway, malonyl-ACP => pimeloyl-ACP (module M00572, complete in this genome)
1. Malonyl-[acyl-carrier protein] <=> Malonyl-[acp] methyl ester. S-Adenosyl-L-methionine + Malonyl-[acyl-carrier protein] <=> S-Adenosyl-L-homocysteine + Malonyl-[acp] methyl ester (R09543, EC 2.1.1.197). Catalysed by malonyl-CoA O-methyltransferase: bioC (OM418_06415).
2. Malonyl-[acp] methyl ester <=> 3-Ketoglutaryl-[acp] methyl ester. Malonyl-[acp] methyl ester + Malonyl-[acyl-carrier protein] <=> 3-Ketoglutaryl-[acp] methyl ester + CO2 + Acyl-carrier protein (R10115, EC 2.3.1.179, 2.3.1.41). Catalysed by 3-oxoacyl-[acyl-carrier-protein] synthase I: fabB; 3-oxoacyl-[acyl-carrier-protein] synthase II: fabF.
3. 3-Ketoglutaryl-[acp] methyl ester <=> 3-Hydroxyglutaryl-[acp] methyl ester. 3-Ketoglutaryl-[acp] methyl ester + NADPH + H+ <=> 3-Hydroxyglutaryl-[acp] methyl ester + NADP+ (R10116, EC 1.1.1.100). Catalysed by 3-oxoacyl-[acyl-carrier protein] reductase: OM418_05670, fabG.
4. 3-Hydroxyglutaryl-[acp] methyl ester <=> Enoylglutaryl-[acp] methyl ester. 3-Hydroxyglutaryl-[acp] methyl ester <=> Enoylglutaryl-[acp] methyl ester + H2O (R10117, EC 4.2.1.59). Catalysed by 3-hydroxyacyl-[acyl-carrier-protein] dehydratase: fabZ.
5. Enoylglutaryl-[acp] methyl ester <=> Glutaryl-[acp] methyl ester. Enoylglutaryl-[acp] methyl ester + NADPH + H+ <=> Glutaryl-[acp] methyl ester + NADP+ (R10118, EC 1.3.1.10). Catalysed by enoyl-[acyl-carrier protein] reductase I: fabI.
6. Glutaryl-[acp] methyl ester <=> 3-Ketopimeloyl-[acp] methyl ester. Glutaryl-[acp] methyl ester + Malonyl-[acyl-carrier protein] <=> 3-Ketopimeloyl-[acp] methyl ester + CO2 + Acyl-carrier protein (R10119, EC 2.3.1.179, 2.3.1.41). Catalysed by 3-oxoacyl-[acyl-carrier-protein] synthase I: fabB; 3-oxoacyl-[acyl-carrier-protein] synthase II: fabF.
7. 3-Ketopimeloyl-[acp] methyl ester <=> 3-Hydroxypimeloyl-[acp] methyl ester. 3-Ketopimeloyl-[acp] methyl ester + NADPH + H+ <=> 3-Hydroxypimeloyl-[acp] methyl ester + NADP+ (R10120, EC 1.1.1.100). Catalysed by 3-oxoacyl-[acyl-carrier protein] reductase: OM418_05670, fabG.
8. 3-Hydroxypimeloyl-[acp] methyl ester <=> Enoylpimeloyl-[acp] methyl ester. 3-Hydroxypimeloyl-[acp] methyl ester <=> Enoylpimeloyl-[acp] methyl ester + H2O (R10121, EC 4.2.1.59). Catalysed by 3-hydroxyacyl-[acyl-carrier-protein] dehydratase: fabZ.
9. Enoylpimeloyl-[acp] methyl ester <=> Pimeloyl-[acyl-carrier protein] methyl ester. Enoylpimeloyl-[acp] methyl ester + NADPH + H+ <=> Pimeloyl-[acyl-carrier protein] methyl ester + NADP+ (R10122, EC 1.3.1.10). Catalysed by enoyl-[acyl-carrier protein] reductase I: fabI.
10. Pimeloyl-[acyl-carrier protein] methyl ester <=> Pimeloyl-[acyl-carrier protein]. Pimeloyl-[acyl-carrier protein] methyl ester + H2O <=> Pimeloyl-[acyl-carrier protein] + Methanol (R09725, EC 3.1.1.85). Catalysed by pimeloyl-[acyl-carrier protein] methyl ester esterase: bioH (OM418_20740).

Riboflavin biosynthesis, plants and bacteria, GTP => riboflavin/FMN/FAD (module M00125, complete in this genome)
1. GTP <=> 2,5-Diamino-6-(5-phospho-D-ribosylamino)pyrimidin-4(3H)-one. GTP + 4 H2O <=> Formate + 2,5-Diamino-6-(5-phospho-D-ribosylamino)pyrimidin-4(3H)-one + 2 Orthophosphate (R00425, EC 3.5.4.25). Catalysed by GTP cyclohydrolase II: ribA (OM418_12260).
